AGORA2 Escherichia coli 53638: Methionine and cysteine metabolism
Organism: Escherichia coli 53638
30 reactions and 36 genes.

reaction | equation | compartment | EC | gene rule | PMID
homoserine O-succinyltransferase | L-homoserine + Succinyl-CoA -> CoA + O-Succinyl-L-homoserine | cytosol | 2.3.1.46 | 344610.7.2137.peg | -
O-succinylhomoserine lyase reversible | L-cysteine + O-Succinyl-L-homoserine <-> L-cystathionine + H+ + Succinate | cytosol | 4.2.99.9 | EC53638_RS09150 or WP_001295694.1 | -
cystathionine b-lyase | L-cystathionine + H2O -> L-homocysteine + Ammonium + Pyruvate | cytosol | 4.4.1.8 | 344610.7.3241_18.peg | -
Adenosylhomocysteinase | S-Adenosyl-L-homocysteine + H2O <-> Adenosine + L-homocysteine | cytosol | 3.3.1.1 | WP_001007142.1 | -
Cystathionine Beta-Synthase | L-homocysteine + L-serine -> L-cystathionine + H2O | cytosol | 4.2.1.22 | 344610.7.3911_7.peg or 344610.7.3920_5.peg | -
Methionine Synthase | 5-Methyltetrahydrofolate + L-homocysteine -> H+ + L-methionine + 5,6,7,8-Tetrahydrofolate | cytosol | 2.1.1.13 | 344610.7.2130.peg | -
Methionine Adenosyltransferase | ATP + H2O + L-methionine -> S-Adenosyl-L-methionine + phosphate + Diphosphate | cytosol | 2.5.1.6 | EC53638_RS14805 | -
Methyltransferase | 5 Methyltetrahydropteroyltri L glutamate + S-Adenosyl-L-homocysteine + H+ <-> S-Adenosyl-L-methionine + Tetrahydropteroyltri L glutamate | cytosol | 2.1.1.- | EC53638_RS09970 | -
S-adenosyl-L-methionine:(S)-coclaurine-N-methyltransferase | S-Adenosyl-L-methionine + (S)-Coclaurine <-> S-Adenosyl-L-homocysteine + H+ + (S)-N-Methylcoclaurine | cytosol | - | EC53638_RS24160 or WP_001286597.1 | -
S-adenosylhomocysteine nucleosidase reversible | S-Adenosyl-L-homocysteine + H2O <-> Adenine + S-Ribosyl-L-homocysteine | cytosol | 3.2.2.9 | EC53638_RS05750 and EC53638_RS05750 | -
S-ribosylhomocysteine cleavage enzyme | S-Ribosyl-L-homocysteine -> 4,5-dihydroxy-2,3-pentanedione + L-homocysteine | cytosol | 4.4.1.21 | WP_001130209.1 or EC53638_RS16120 | -
5 methyltetrahydropteroyltriglutamate homocysteine S methyltransferase | 5 Methyltetrahydropteroyltri L glutamate + L-homocysteine -> L-methionine + Tetrahydropteroyltri L glutamate | cytosol | 2.1.1.14 | 344610.7.2365_18.peg | -
methionine g lyase | H2O + L-methionine -> 2-Oxobutanoate + Methanethiol + Ammonium | cytosol | 4.4.1.11 | EC53638_RS21130 | -
O-succinylhomoserine lyase (elimination), reversible | H2O + O-Succinyl-L-homoserine <-> 2-Oxobutanoate + H+ + Ammonium + Succinate | cytosol | 4.2.99.9 | WP_001295694.1 or EC53638_RS09150 | -
L-methionine methanethiol-lyase | L-methionine <-> 2-Aminobut-2-enoate + Methanethiol | cytosol | - | EC53638_RS21130 | -
L-methionine-S-oxide reductase, reversible | L-Methionine Sulfoxide + Reduced thioredoxin <-> H2O + L-methionine + Oxidized thioredoxin | cytosol | 1.8.4.13, 1.8.4.14 | EC53638_RS07620 | -
cysteine synthase (Thiosulfate) | O-Acetyl-L-serine + Reduced thioredoxin + thiosulfate(2-) <-> Acetate + L-cysteine + H+ + Sulfite + Oxidized thioredoxin | cytosol | 2.5.1.47 | EC53638_RS17725 | -
Cysteine Desulfhydrase | L-cysteine + H2O -> Hydrogen sulfide + Ammonium + Pyruvate | cytosol | 4.4.1.1 | EC53638_RS14385 or WP_001300553.1 | -
cysteine synthase | O-Acetyl-L-serine + Hydrogen sulfide -> Acetate + L-cysteine + H+ | cytosol | 2.5.1.47 | 344610.7.3911_7.peg or 344610.7.3920_5.peg | -
Cysteine Transaminase | 2-Oxoglutarate + L-cysteine <-> L-glutamate + 3-mercaptopyruvate | cytosol | 2.6.1.1, 2.6.1.3 | WP_000612047.1 | -
2-keto-4-methylthiobutyrate transamination | 2-keto-4-methylthiobutyrate + L-glutamate -> 2-Oxoglutarate + L-methionine | cytosol | 2.6.1.5, 2.6.1.57 | EC53638_RS03640 | -
3-Mercaptopyruvate:Cyanide Sulfurtransferase | 3-mercaptopyruvate + Sulfite -> Pyruvate + thiosulfate(2-) | cytosol | 2.8.1.2 | WP_000951213.1 or EC53638_RS02705 | -
3-sulfolactate bisulfite-lyase | 3-Sulfolactate <-> H+ + Pyruvate + Sulfite | cytosol | - | EC53638_RS24670 or WP_000946654.1 | -
3-Mercaptolactate:NAD+ Oxidoreductase | 3-Mercaptolactate + NAD+ <-> H+ + 3-mercaptopyruvate + NADH | cytosol | 1.1.1.27 | EC53638_RS11185 | -
3-Mercaptopyruvate Sulfurtransferase | hydrogen cyanide + 3-mercaptopyruvate -> H+ + Pyruvate + thiocyanate | cytosol | 2.8.1.2 | WP_000951213.1 or EC53638_RS02705 | -
O-Acetyl-L-homoserine succinate-lyase (adding cysteine) | O-Acetyl-L-homoserine + L-cysteine -> Acetate + L-cystathionine + H+ | cytosol | 2.5.1.48 | 344610.7.2202.peg | -
S-adenosyl-L-methionine:S-adenosyl-L-methionine 3-amino-3-carboxypropyltransferase | 3 S-Adenosyl-L-methionine <-> 3 5-Methylthioadenosine + 4 H+ + Nicotianamine | cytosol | - | EC53638_RS17725 | -
RE3009C | Phosphoadenosine phosphosulfate + Reduced thioredoxin -> 2 H+ + adenosine 3,5-bismonophosphate(4-) + Sulfite + Oxidized thioredoxin | cytosol | - | (unknown gene and EC53638_RS15725) or WP_000526503.1 | -
Serine acetyltransferase (EC 2.3.1.30) | Acetyl-CoA + L-serine -> O-Acetyl-L-serine + CoA | cytosol | 2.3.1.30 | 344610.7.2598_1.peg | -
L-Serine Ammonia-Lyase Ec:4.3.1.17 | L-serine -> Ammonium + Pyruvate | cytosol | 4.3.1.17 | WP_000624298.1 or ((EC53638_RS13815 or EC53638_RS15540 or EC53638_RS25555) and (EC53638_RS25555 or EC53638_RS13815 or EC53638_RS15540)) | -

Genes: EC53638_RS09970, WP_001007142.1, EC53638_RS05750, EC53638_RS24160, WP_001286597.1, EC53638_RS17725, EC53638_RS14385, WP_001300553.1, 344610.7.3911_7.peg, 344610.7.3920_5.peg, WP_000612047.1, 344610.7.3241_18.peg, WP_000951213.1, EC53638_RS02705, 344610.7.2137.peg, EC53638_RS11185, EC53638_RS14805, 344610.7.2202.peg, EC53638_RS21130, 344610.7.2130.peg, EC53638_RS07620, 344610.7.2365_18.peg, EC53638_RS15725, WP_000526503.1, WP_001130209.1, EC53638_RS16120, 344610.7.2598_1.peg, EC53638_RS09150, WP_001295694.1, EC53638_RS24670, WP_000946654.1, EC53638_RS03640, WP_000624298.1, EC53638_RS13815, EC53638_RS15540, EC53638_RS25555